AGORA2 Megasphaera nov ERR1022370: Vitamin B2 metabolism
Organism: Megasphaera nov ERR1022370
11 reactions and 8 genes.
Reactions are grouped by the subsystem they have in other AGORA2 strains.

reaction | equation | compartment | EC | gene rule | PMID
3,4-Dihydroxy-2-butanone-4-phosphate synthase | D-ribulose 5-phosphate(2-) → 3,4-dihydroxy-2-butanone 4-phosphate + Formate + H+ | cytoplasm | 4.1.99.12 | ERR1022370.contigs.RAST.CDS.717 and ERR1022370.contigs.RAST.CDS.717 | -
riboflavin synthase | 4-(1-D-Ribitylamino)-5-aminouracil + 3,4-dihydroxy-2-butanone 4-phosphate → 6,7-Dimethyl-8-(1-D-ribityl)lumazine + 2 H2O + phosphate | cytoplasm | 2.5.1.9 | ERR1022370.contigs.RAST.CDS.1530 | -
riboflavin synthase | 2 6,7-Dimethyl-8-(1-D-ribityl)lumazine → 4-(1-D-Ribitylamino)-5-aminouracil + Riboflavin | cytoplasm | 2.5.1.9 | ERR1022370.contigs.RAST.CDS.1529 | -
Riboflavin Kinase | ATP + Riboflavin → ADP + FMN + H+ | cytoplasm | 2.7.1.26 | ERR1022370.contigs.RAST.CDS.1687 and ERR1022370.contigs.RAST.CDS.1687 | -
FMN Adenylyltransferase | ATP + FMN + H+ → FAD + Diphosphate | cytoplasm | 2.7.7.2 | ERR1022370.contigs.RAST.CDS.1687 and ERR1022370.contigs.RAST.CDS.1687 | -
GTP cyclohydrolase II | GTP + 3 H2O → 2,5-Diamino-6-hydroxy-4-(5-phosphoribosylamino)-pyrimidine + Formate + 2 H+ + Diphosphate | cytoplasm | 3.5.4.25 | ERR1022370.contigs.RAST.CDS.717 | -
diaminohydroxyphosphoribosylaminopyrimidine deaminase | 2,5-Diamino-6-hydroxy-4-(5-phosphoribosylamino)-pyrimidine + H2O + H+ → 5-Amino-6-(5-phosphoribosylamino)uracil + Ammonium | cytoplasm | 3.5.4.26 | ERR1022370.contigs.RAST.CDS.1528 and ERR1022370.contigs.RAST.CDS.1528 | -
5-amino-6-(5-phosphoribosylamino)uracil reductase | 5-Amino-6-(5-phosphoribosylamino)uracil + H+ + NADPH → 5-Amino-6-(5-phosphoribitylamino)uracil + NADP+ | cytoplasm | 1.1.1.193 | ERR1022370.contigs.RAST.CDS.1528 | -
pyrimidine phosphatase | 5-Amino-6-(5-phosphoribitylamino)uracil + H2O → 4-(1-D-Ribitylamino)-5-aminouracil + phosphate | cytoplasm | 3.1.3.- | - | -
GTP diphosphokinase | ATP + GTP → AMP + Guanosine 3-diphosphate 5-triphosphate + H+ | cytoplasm | 2.7.6.5 | ERR1022370.contigs.RAST.CDS.2399 or ERR1022370.contigs.RAST.CDS.59 | -
5-Nucleotidase (dTMP) | H2O + NMN → phosphate + N-Ribosylnicotinamide | cytoplasm | 3.1.3.35, 3.1.3.5, 3.1.3.89 | ERR1022370.contigs.RAST.CDS.957 | -

Genes: ERR1022370.contigs.RAST.CDS.1528, ERR1022370.contigs.RAST.CDS.717, ERR1022370.contigs.RAST.CDS.1687, ERR1022370.contigs.RAST.CDS.2399, ERR1022370.contigs.RAST.CDS.59, ERR1022370.contigs.RAST.CDS.957, ERR1022370.contigs.RAST.CDS.1530, ERR1022370.contigs.RAST.CDS.1529